One subsystem of output_orthofinder_from_ec042 (PaulineGHG/aucomana), a genome-scale metabolic model of an organism or community that the file does not name: 3 reactions and 3 genes.

1. inosine-5'-monophosphate dehydrogenase
   NAD+ + IMP + H2O ⇌ XMP + NADH + H+  (cytosol)
   Genes: SF2554

2. GMP synthase [glutamine-hydrolyzing]
   L-glutamine + XMP + H2O + ATP → 2 H+ + L-glutamate + GMP + diphosphate + AMP  (cytosol)
   Genes: SF2553

3. guanylate kinase
   ATP + GMP ⇌ ADP + GDP  (cytosol)
   Genes: SF3688

Subsystem: guanosine ribonucleotides de novo biosynthesis